YL2 (AGStecher/OMM12-Resource): streptorubin B biosynthesis
Organism: Bifidobacterium animalis
27 reactions and 1 gene.

- H+ + NADH + But-2-enoyl-[acyl-carrier protein] -> NAD + Butyryl-ACP in the cytosol. Butyryl-[acyl-carrier protein]:malonyl-CoA C-acyltransferase(decarboxylating, oxoacyl- and enoyl-reducing) (EC 2.3.1.86), encoded by QQQ90614_1. KEGG R04429; MetaNetX MNXR108883.
- H+ + Butyryl-ACP + Malonyl-acyl-carrierprotein- -> CO2 + 3-Oxohexanoyl-[acp] + ACP in the cytosol. butyryl-[acyl-carrier protein]:malonyl-[acyl-carrier-protein] C-acyltransferase (decarboxylating) (EC 2.3.1.86), encoded by QQQ90614_1. KEGG R04952; MetaNetX MNXR109245.
- NADP + D-3-Hydroxyhexanoyl-[acp] <-> H+ + NADPH + 3-Oxohexanoyl-[acp] in the cytosol. (3R)-3-Hydroxyhexanoyl-[acyl-carrier-protein]:NADP+ oxidoreductase (EC 2.3.1.86), encoded by QQQ90614_1. KEGG R04953; MetaNetX MNXR94952.
- Acetyl-CoA + ACP <-> CoA + Acetyl-ACP in the cytosol. acetyl-CoA:[acyl-carrier-protein] S-acetyltransferase (EC 2.3.1.86), encoded by QQQ90614_1. KEGG R01624; MetaNetX MNXR95376.
- H+ + Malonyl-acyl-carrierprotein- + Acetyl-ACP -> CO2 + Acetoacetyl-ACP + ACP in the cytosol. Acyl-[acyl-carrier-protein]:malonyl-[acyl-carrier-protein] C-acyltransferase (decarboxylating) (EC 2.3.1.86), encoded by QQQ90614_1. KEGG R04355; MetaNetX MNXR100912.
- NADP + (R)-3-Hydroxybutanoyl-[acyl-carrier protein] <-> H+ + NADPH + Acetoacetyl-ACP in the cytosol. (3R)-3-Hydroxybutanoyl-[acyl-carrier protein]:NADP+ oxidoreductase (EC 2.3.1.86), encoded by QQQ90614_1. KEGG R04533; MetaNetX MNXR94951.
- H+ + NADH + (2E)-Dodecenoyl-[acp] -> NAD + Dodecanoyl-ACP in the cytosol. Dodecanoyl-[acyl-carrier protein]:malonyl-CoA C-acyltransferase(decarboxylating, oxoacyl- and enoyl-reducing) (EC 2.3.1.86), encoded by QQQ90614_1. KEGG R04724; MetaNetX MNXR109080.
- H+ + Dodecanoyl-ACP + Malonyl-acyl-carrierprotein- -> CO2 + 3-oxotetradecanoyl-acp + ACP in the cytosol. dodecanoyl-[acyl-carrier-protein]:malonyl-[acyl-carrier-protein] C-acyltransferase (decarboxylating) (EC 2.3.1.86), encoded by QQQ90614_1. KEGG R04726; MetaNetX MNXR109082.
- NADP + HMA <-> H+ + NADPH + 3-oxotetradecanoyl-acp in the cytosol. (3R)-3-Hydroxytetradecanoyl-[acyl-carrier-protein]:NADP+ oxidoreductase (EC 2.3.1.86), encoded by QQQ90614_1. KEGG R04566; MetaNetX MNXR94944.
- D-3-Hydroxyhexanoyl-[acp] <-> H2O + (2E)-Hexenoyl-[acp] in the cytosol. (3R)-3-Hydroxybutanoyl-[acyl-carrier-protein] hydro-lyase (EC 2.3.1.86), encoded by QQQ90614_1. KEGG R04954; MetaNetX MNXR94887.
- H+ + NADH + (2E)-Hexenoyl-[acp] -> NAD + Hexanoyl-ACP in the cytosol. Hexanoyl-[acyl-carrier protein]:malonyl-CoA C-acyltransferase(decarboxylating, oxoacyl- and enoyl-reducing) (EC 2.3.1.86), encoded by QQQ90614_1. KEGG R04955; MetaNetX MNXR109246.
- H+ + Hexanoyl-ACP + Malonyl-acyl-carrierprotein- -> CO2 + 3-oxooctanoyl-acp + ACP in the cytosol. hexanoyl-[acyl-carrier protein]:malonyl-[acyl-carrier-protein] C-acyltransferase (decarboxylating) (EC 2.3.1.86), encoded by QQQ90614_1. KEGG R04957; MetaNetX MNXR109248.
- NADP + (R)-3-Hydroxyoctanoyl-[acyl-carrier protein] <-> H+ + NADPH + 3-oxooctanoyl-acp in the cytosol. (3R)-3-Hydroxyoctanoyl-[acyl-carrier-protein]:NADP+ oxidoreductase (EC 2.3.1.86), encoded by QQQ90614_1. KEGG R04536; MetaNetX MNXR94953.
- R-3-hydroxypalmitoyl-acyl-carrierprotein- <-> H2O + (2E)-Hexadecenoyl-[acp] in the cytosol. (3R)-3-Hydroxypalmitoyl-[acyl-carrier-protein] hydro-lyase (EC 2.3.1.86), encoded by QQQ90614_1. KEGG R04544; MetaNetX MNXR94881.
- H+ + NADH + (2E)-Hexadecenoyl-[acp] -> NAD + hexadecanoyl-acp in the cytosol. Hexadecanoyl-[acyl-carrier protein]:malonyl-CoA C-acyltransferase(decarboxylating, oxoacyl- and enoyl-reducing) (EC 2.3.1.86), encoded by QQQ90614_1. KEGG R04969; MetaNetX MNXR109258.
- (R)-3-Hydroxyoctanoyl-[acyl-carrier protein] -> H2O + (2E)-Octenoyl-[acp] in the cytosol. (3R)-3-Hydroxybutanoyl-[acyl-carrier-protein] hydro-lyase (EC 2.3.1.86), encoded by QQQ90614_1. KEGG R04537; MetaNetX MNXR94888.
- H+ + NADH + (2E)-Octenoyl-[acp] -> NAD + Octanoyl-ACP in the cytosol. Octanoyl-[acyl-carrier protein]:malonyl-CoA C-acyltransferase(decarboxylating, oxoacyl- and enoyl-reducing) (EC 2.3.1.86), encoded by QQQ90614_1. KEGG R04958; MetaNetX MNXR109249.
- H+ + Octanoyl-ACP + Malonyl-acyl-carrierprotein- -> CO2 + 3-oxodecanoyl-acp + ACP in the cytosol. Octanoyl-[acyl-carrier protein]:malonyl-[acyl-carrier-protein] C-acyltransferase (decarboxylating) (EC 2.3.1.86), encoded by QQQ90614_1. KEGG R04960; MetaNetX MNXR109251.
- H+ + NADPH + 3-oxodecanoyl-acp -> NADP + (R)-3-Hydroxydecanoyl-[acyl-carrier protein] in the cytosol. (3R)-3-Hydroxydecanoyl-[acyl-carrier-protein]:NADP+ oxidoreductase (EC 2.3.1.86), encoded by QQQ90614_1. KEGG R04534; MetaNetX MNXR94941.
- (R)-3-Hydroxydecanoyl-[acyl-carrier protein] <-> H2O + (2E)-Decenoyl-[acp] in the cytosol. (3R)-3-Hydroxybutanoyl-[acyl-carrier-protein] hydro-lyase (EC 2.3.1.86), encoded by QQQ90614_1. KEGG R04535; MetaNetX MNXR94876.
- H+ + NADH + (2E)-Decenoyl-[acp] -> NAD + Decanoyl-ACP in the cytosol. Decanoyl-[acyl-carrier protein]:malonyl-CoA C-acyltransferase(decarboxylating, oxoacyl- and enoyl-reducing) (EC 2.3.1.86), encoded by QQQ90614_1. KEGG R04961; MetaNetX MNXR109252.
- H+ + Decanoyl-ACP + Malonyl-acyl-carrierprotein- -> CO2 + 3-oxododecanoyl-acp + ACP in the cytosol. Decanoyl-[acyl-carrier protein]:malonyl-[acyl-carrier-protein] C-acyltransferase (decarboxylating) (EC 2.3.1.86), encoded by QQQ90614_1. KEGG R04963; MetaNetX MNXR109254.
- NADP + D-3-Hydroxydodecanoyl-[acp] <-> H+ + NADPH + 3-oxododecanoyl-acp in the cytosol. (3R)-3-Hydroxydodecanoyl-[acyl-carrier-protein]:NADP+ oxidoreductase (EC 2.3.1.86), encoded by QQQ90614_1. KEGG R04964; MetaNetX MNXR94942.
- HMA <-> H2O + (2E)-Tetradecenoyl-[acp] in the cytosol. (3R)-3-Hydroxypalmitoyl-[acyl-carrier-protein] hydro-lyase (EC 2.3.1.86), encoded by QQQ90614_1. KEGG R04568; MetaNetX MNXR94879.
- H+ + NADH + (2E)-Tetradecenoyl-[acp] -> NAD + Myristoyl-ACP in the cytosol. Tetradecanoyl-[acyl-carrier protein]:malonyl-CoA C-acyltransferase(decarboxylating, oxoacyl- and enoyl-reducing) (EC 2.3.1.86), encoded by QQQ90614_1. KEGG R04966; MetaNetX MNXR109255.
- H+ + Myristoyl-ACP + Malonyl-acyl-carrierprotein- -> CO2 + 3-oxohexadecanoyl-acp + ACP in the cytosol. Tetradecanoyl-[acyl-carrier protein]:malonyl-[acyl-carrier-protein] C-acyltransferase (decarboxylating) (EC 2.3.1.86), encoded by QQQ90614_1. KEGG R04968; MetaNetX MNXR109257.
- NADP + R-3-hydroxypalmitoyl-acyl-carrierprotein- <-> H+ + NADPH + 3-oxohexadecanoyl-acp in the cytosol. (3R)-3-Hydroxypalmitoyl-[acyl-carrier-protein]:NADP+ oxidoreductase (EC 2.3.1.86), encoded by QQQ90614_1. KEGG R04543; MetaNetX MNXR94946.